Lactobacillus ginsenosidimutans strain EMML 3041 (Tjmoutinho/Lactobacillus): Glycolysis / Gluconeogenesis
Organism: Companilactobacillus ginsenosidimutans
20 reactions and 26 genes.
The model file names no subsystems; reactions are grouped by the subsystem or pathway that their identifiers have in BiGG, VMH, KEGG or MetaCyc, so a group may be only a fragment of its pathway.

1. ITP:oxaloacetate carboxy-lyase (adding ITP; phosphoenolpyruvate-forming), EC 4.1.1.32
   Oxaloacetate + ITP <-> CO2 + Phosphoenolpyruvate + IDP  (cytosol)
   Genes: 1007676_._4_._peg_._91

2. ATP:pyruvate 2-O-phosphotransferase, EC 2.7.1.40
   ATP + Pyruvate <-> ADP + Phosphoenolpyruvate + H+  (cytosol)
   Genes: 1007676_._4_._peg_._493

3. 2-phospho-D-glycerate hydro-lyase (phosphoenolpyruvate-forming), EC 4.2.1.11
   2-Phospho-D-glycerate <-> H2O + Phosphoenolpyruvate  (cytosol)
   Genes: 1007676_._4_._peg_._2493 or 1007676_._4_._peg_._739

4. Salicin 6-phosphate glucohydrolase, EC 3.2.1.86
   H2O + Salicin-6P -> beta-D-Glucose 6-phosphate + Saligenin  (cytosol)
   Genes: 1007676_._4_._peg_._1552 or 1007676_._4_._peg_._1552

5. beta-D-Glucose 6-phosphate ketol-isomerase, EC 5.3.1.9
   beta-D-Glucose 6-phosphate <-> D-fructose-6-phosphate  (cytosol)
   Genes: 1007676_._4_._peg_._103

6. ATP:beta-D-glucose 6-phosphotransferase, EC 2.7.1.1, 2.7.1.2
   ATP + beta-D-Glucose <-> ADP + H+ + beta-D-Glucose 6-phosphate  (cytosol)
   Genes: 1007676_._4_._peg_._741

7. alpha-D-Glucose 6-phosphate ketol-isomerase, EC 5.1.3.15, 5.3.1.9
   D-glucose-6-phosphate <-> beta-D-Glucose 6-phosphate  (cytosol)
   Genes: 1007676_._4_._peg_._103

8. D-Glyceraldehyde-3-phosphate:NAD+ oxidoreductase(phosphorylating), EC 1.2.1.12, 1.2.1.59
   NAD + Phosphate + Glyceraldehyde3-phosphate <-> NADH + H+ + 1,3-Bisphospho-D-glycerate  (cytosol)
   Genes: 1007676_._4_._peg_._2490

9. ATP:3-phospho-D-glycerate 1-phosphotransferase, EC 2.7.2.3
   ATP + 3-Phosphoglycerate <-> ADP + 1,3-Bisphospho-D-glycerate  (cytosol)
   Genes: 1007676_._4_._peg_._2491

10. 3-phospho-D-glycerate 1,2-phosphomutase, EC 5.4.2.1, 5.4.2.4
   H+ + 1,3-Bisphospho-D-glycerate <-> DPG  (cytosol)
   Genes: 1007676_._4_._peg_._2471

11. GTP:oxaloacetate carboxy-lyase (adding GTP;phosphoenolpyruvate-forming), EC 4.1.1.32
   Oxaloacetate + GTP -> CO2 + GDP + Phosphoenolpyruvate  (cytosol)
   Genes: 1007676_._4_._peg_._91

12. (S)-Lactate:NAD+ oxidoreductase, EC 1.1.1.27
   NAD + L-Lactate <-> NADH + Pyruvate + H+  (cytosol)
   Genes: (1007676_._4_._peg_._1110 or 1007676_._4_._peg_._2156 or 1007676_._4_._peg_._548) or (1007676_._4_._peg_._1110 or 1007676_._4_._peg_._2156 or 1007676_._4_._peg_._548)

13. pyruvate:thiamin diphosphate acetaldehydetransferase (decarboxylating), EC 1.2.4.1, 2.2.1.6, 4.1.1.1
   Pyruvate + TPP + H+ -> CO2 + 2-Hydroxyethyl-ThPP  (cytosol)
   Genes: 1007676_._4_._peg_._1265 or (1007676_._4_._peg_._410 and 1007676_._4_._peg_._411)

14. 2-(alpha-Hydroxyethyl)thiamine diphosphate:lipoamide, EC 1.2.4.1
   Lipoamide + 2-Hydroxyethyl-ThPP <-> TPP + S-Acetyldihydrolipoamide  (cytosol)
   Genes: 1007676_._4_._peg_._410 and 1007676_._4_._peg_._411

15. acetyl-CoA:enzyme N6-(dihydrolipoyl)lysine S-acetyltransferase, EC 2.3.1.12
   Acetyl-CoA + Dihydrolipoamide <-> CoA + S-Acetyldihydrolipoamide  (cytosol)
   Genes: 1007676_._4_._peg_._412

16. D-glyceraldehyde-3-phosphate aldose-ketose-isomerase, EC 5.3.1.1
   Glyceraldehyde3-phosphate <-> Glycerone-phosphate  (cytosol)
   Genes: 1007676_._4_._peg_._2081 or 1007676_._4_._peg_._2492

17. Arbutin 6-phosphate glucohydrolase, EC 3.2.1.86
   H2O + Arbutin-6P -> Quinol + beta-D-Glucose 6-phosphate  (cytosol)
   Genes: 1007676_._4_._peg_._1552 or 1007676_._4_._peg_._1552

18. 2-Phospho-D-glycerate 2,3-phosphomutase, EC 5.4.2.1, 5.4.2.11, 5.4.2.12
   2-Phospho-D-glycerate <-> 3-Phosphoglycerate  (cytosol)
   Genes: 1007676_._4_._peg_._1029 or 1007676_._4_._peg_._1304

19. Ethanol:NAD+ oxidoreductase, EC 1.1.1.1, 1.1.1.71
   NAD + Ethanol <-> NADH + H+ + Acetaldehyde  (cytosol)
   Genes: (1007676_._4_._peg_._1476 or 1007676_._4_._peg_._2472 or 1007676_._4_._peg_._2536 or 1007676_._4_._peg_._495) or (1007676_._4_._peg_._1476 or 1007676_._4_._peg_._2472 or 1007676_._4_._peg_._2536 or 1007676_._4_._peg_._495)

20. alpha-D-Glucose 1-phosphate 1,6-phosphomutase, EC 5.4.2.2, 5.4.2.5
   Glucose-1-phosphate <-> D-glucose-6-phosphate  (cytosol)
   Genes: 1007676_._4_._peg_._637

Genes: 1007676_._4_._peg_._410, 1007676_._4_._peg_._411, 1007676_._4_._peg_._91, 1007676_._4_._peg_._493, 1007676_._4_._peg_._1552, 1007676_._4_._peg_._2490, 1007676_._4_._peg_._103, 1007676_._4_._peg_._1110, 1007676_._4_._peg_._2156, 1007676_._4_._peg_._548, 1007676_._4_._peg_._2081, 1007676_._4_._peg_._2492, 1007676_._4_._peg_._412, 1007676_._4_._peg_._741, 1007676_._4_._peg_._2491, 1007676_._4_._peg_._1029, 1007676_._4_._peg_._1304, 1007676_._4_._peg_._1476, 1007676_._4_._peg_._2472, 1007676_._4_._peg_._2536, 1007676_._4_._peg_._495, 1007676_._4_._peg_._1265, 1007676_._4_._peg_._2493, 1007676_._4_._peg_._739, 1007676_._4_._peg_._2471, 1007676_._4_._peg_._637